One subsystem of AGORA2 Staphylococcus aureus M1068, a genome-scale metabolic model of Staphylococcus aureus M1068, version 2.01: 18 reactions and 3 genes.

1. Hydrolysis of L-alanyl-L-aspartate, EC 3.4.11.23
   L-alanyl-L-aspartate + H2O ⇌ L-alanine + L-aspartate  (cytosol)
   Genes: WW1_RS13295 or WW1_RS08170 or WW1_RS11075

2. Hydrolysis of L-alanyl-L-glutamine, EC 3.4.11.23
   L-alanyl-L-glutamine + H2O ⇌ L-alanine + L-glutamine  (cytosol)
   Genes: WW1_RS13295 or WW1_RS08170 or WW1_RS11075

3. Hydrolysis of L-alanyl-L-glutamate, EC 3.4.11.23
   L-alanyl-L-glutamate + H2O ⇌ L-alanine + L-glutamate  (cytosol)
   Genes: WW1_RS13295 or WW1_RS08170 or WW1_RS11075

4. Hydrolysis of L-alanylglycine, EC 3.4.11.23
   L-alanylglycine + H2O ⇌ L-alanine + Glycine  (cytosol)
   Genes: WW1_RS13295 or WW1_RS08170 or WW1_RS11075

5. Hydrolysis of L-alanyl-L-histidine, EC 3.4.11.23
   L-alanyl-L-histidine + H2O ⇌ L-alanine + L-histidine  (cytosol)
   Genes: WW1_RS13295 or WW1_RS08170 or WW1_RS11075

6. Hydrolysis of L-alanyl-L-leucine, EC 3.4.11.23
   L-alanyl-L-leucine + H2O ⇌ L-alanine + L-leucine  (cytosol)
   Genes: WW1_RS13295 or WW1_RS08170 or WW1_RS11075

7. Hydrolysis of L-alanyl-L-threonine, EC 3.4.11.23
   L-alanyl-L-threonine + H2O ⇌ L-alanine + L-threonine  (cytosol)
   Genes: WW1_RS13295 or WW1_RS08170 or WW1_RS11075

8. Hydrolysis of L-methionyl-L-alanine, EC 3.4.11.23
   H2O + L-methionyl-L-alanine ⇌ L-alanine + L-methionine  (cytosol)
   Genes: WW1_RS13295 or WW1_RS08170 or WW1_RS11075

9. Hydrolysis of Glycyl-L-methionine, EC 3.4.11.23
   Glycyl-L-methionine + H2O ⇌ Glycine + L-methionine  (cytosol)
   Genes: WW1_RS13295 or WW1_RS08170 or WW1_RS11075

10. Hydrolysis of Glycyl-L-asparagine, EC 3.4.11.23
   Glycyl-L-asparagine + H2O ⇌ L-asparagine + Glycine  (cytosol)
   Genes: WW1_RS13295 or WW1_RS08170 or WW1_RS11075

11. Hydrolysis of Glycyl-L-aspartate, EC 3.4.11.23
   Glycyl-L-aspartate + H2O ⇌ L-aspartate + Glycine  (cytosol)
   Genes: WW1_RS13295 or WW1_RS08170 or WW1_RS11075

12. Hydrolysis of Glycyl-L-glutamine, EC 3.4.11.23
   Glycyl-L-glutamine + H2O ⇌ L-glutamine + Glycine  (cytosol)
   Genes: WW1_RS13295 or WW1_RS08170 or WW1_RS11075

13. Hydrolysis of Glycyl-L-glutamate, EC 3.4.11.23
   Glycyl-L-glutamate + H2O ⇌ L-glutamate + Glycine  (cytosol)
   Genes: WW1_RS13295 or WW1_RS08170 or WW1_RS11075

14. Hydrolysis of Glycylleucine, EC 3.4.11.2
   Glycylleucine + H2O ⇌ Glycine + L-leucine  (cytosol)
   Genes: WW1_RS13295 or WW1_RS08170 or WW1_RS11075

15. Hydrolysis of Glycylphenylalanine, EC 3.4.11.2
   Glycylphenylalanine + H2O ⇌ Glycine + L-phenylalanine  (cytosol)
   Genes: WW1_RS13295 or WW1_RS08170 or WW1_RS11075

16. Hydrolysis of Prolylglycine, EC 3.4.13.18
   Glycylproline + H2O ⇌ Glycine + L-proline  (cytosol)
   Genes: WW1_RS13295 or WW1_RS08170 or WW1_RS11075

17. Hydrolysis of Glycyl-L-tyrosine, EC 3.4.11.23
   Glycyl-L-tyrosine + H2O ⇌ Glycine + L-tyrosine  (cytosol)
   Genes: WW1_RS13295 or WW1_RS08170 or WW1_RS11075

18. Gly-Cys aminopeptidase
   Gly-Cys + H2O → L-cysteine + Glycine  (cytosol)
   Genes: WW1_RS13295 or WW1_RS08170 or WW1_RS11075

Genes: WW1_RS13295, WW1_RS08170, WW1_RS11075

Subsystem: Peptide metabolism